# Cardiolipin Biosynthesis CL(8:0/a-17:0/20:0/22:0) (PW371707)

Organism: Homo sapiens
Category: Metabolic

## Summary
Cardiolipin (CL) is an important component of the inner mitochondrial membrane where it constitutes about 20% of the total lipid composition. It is essential for the optimal function of numerous enzymes that are involved in mitochondrial energy metabolism (Wikipedia). Cardiolipin biosynthesis occurs mainly in the mitochondria, but there also exists an alternative synthesis route for CDP-diacylglycerol that takes place in the endoplasmic reticulum. This second route may supplement this pathway. All membrane-localized enzymes are coloured dark green in the image. First, dihydroxyacetone phosphate (or glycerone phosphate) from glycolysis is used by the cytosolic enzyme glycerol-3-phosphate dehydrogenase [NAD(+)] to synthesize sn-glycerol 3-phosphate. Second, the mitochondrial outer membrane enzyme glycerol-3-phosphate acyltransferase esterifies an acyl-group to the sn-1 position of sn-glycerol 3-phosphate to form 1-acyl-sn-glycerol 3-phosphate (lysophosphatidic acid or LPA). Third, the enzyme 1-acyl-sn-glycerol-3-phosphate acyltransferase converts LPA into phosphatidic acid (PA or 1,2-diacyl-sn-glycerol 3-phosphate) by esterifying an acyl-group to the sn-2 position of the glycerol backbone. PA is then transferred to the inner mitochondrial membrane to continue cardiolipin synthesis. Fourth, magnesium-dependent phosphatidate cytidylyltransferase catalyzes the conversion of PA into CDP-diacylglycerol. Fifth, CDP-diacylglycerol--glycerol-3-phosphate 3-phosphatidyltransferase synthesizes phosphatidylglycerophosphate (PGP). Sixth, phosphatidylglycerophosphatase and protein-tyrosine phosphatase dephosphorylates PGP to form phosphatidylglycerol (PG). Last, cardiolipin synthase catalyzes the synthesis of cardiolipin by transferring a phosphatidyl group from a second CDP-diacylglycerol to PG. It requires a divalent metal cation cofactor.

## Reactions among these elements
1. Dihydroxyacetone phosphate + NADH => Glycerol 3-phosphate + NAD; enzyme: Glycerol-3-phosphate dehydrogenase [NAD(+)], cytoplasmic (GPD1)
2. Octanoyl-CoA + Glycerol 3-phosphate => Coenzyme A + LysoPA(8:0/0:0); enzyme: Glycerol-3-phosphate acyltransferase (GPAM)
3. LysoPA(8:0/0:0) + Anteisoheptadecanoyl-CoA => Coenzyme A + PA(8:0/a-17:0); enzyme: 1-Acyl-sn-glycerol-3-phosphate acyltransferase epsilon

## Proteins
Glycerol-3-phosphate dehydrogenase [NAD(+)], cytoplasmic (GPD1, P21695); 1-Acyl-sn-glycerol-3-phosphate acyltransferase epsilon (AGPAT5, Q9NUQ2); Phosphatidate cytidylyltransferase 2 (CDS2, O95674); CDP-diacylglycerol--glycerol-3-phosphate 3-phosphatidyltransferase, mitochondrial (PGS1, Q32NB8); Phosphatidylglycerophosphatase and protein-tyrosine phosphatase 1 (PTPMT1, Q8WUK0); Cardiolipin synthase (CRLS1, Q9UJA2); Glycerol-3-phosphate acyltransferase

## Genes in the diagram
GPAM

## Metabolites
Anteisoheptadecanoyl-CoA; CDP-DG(20:0/22:0); Coenzyme A; Cytidine monophosphate; Cytidine triphosphate; Dihydroxyacetone phosphate; Glycerol 3-phosphate; Hydrogen Ion; LysoPA(8:0/0:0); NAD; NADH; Octanoyl-CoA; PA(8:0/a-17:0); PG(16:0/16:0); Phosphate; Pyrophosphate; Water

## References
PMID 16678169, PMID 21173190, PMID 22409430, PMID 16460752